glyoxylate assimilation in an organism or community that the file does not name
Subsystem of 370_genome (pavan-kumar-s/community_modelling), a genome-scale metabolic model of an organism or community that the file does not name. It holds 3 reactions and 2 genes.

- Acetyl-CoA + carboxybiotin -> Malonyl-CoA + BIOT in the cytosol. Acetyl-CoA carbon-dioxide ligase (EC 2.1.3.15), encoded by NODE_2_512646_510829.
- ATP + H2CO3 + Holo-[carboxylase] -> H+ + ADP + Phosphate + Carboxybiotin-carboxyl-carrier protein in the cytosol. biotin-carboxyl-carrier-protein:carbon-dioxide ligase (ADP-forming) (EC 6.3.4.14), encoded by NODE_2_512646_510880.
- Acetyl-CoA + Carboxybiotin-carboxyl-carrier protein -> Malonyl-CoA + Holo-[carboxylase] in the cytosol. Acetyl-CoA:carbon-dioxide ligase (ADP-forming) (EC 2.1.3.15), encoded by NODE_2_512646_510829.

Genes: NODE_2_512646_510829, NODE_2_512646_510880